Pyruvate metabolism in an organism or community that the file does not name
Subsystem of lane122s000600_bin.6.p (franciscozorrilla/soil_auxo), a genome-scale metabolic model of an organism or community that the file does not name. It holds 4 reactions and 2 genes.
The model file names no subsystems; reactions are grouped by the subsystem or pathway that their identifiers have in BiGG, VMH, KEGG or MetaCyc, so a group may be only a fragment of its pathway.

1. Acetate kinase (ACKr), EC 2.7.2.1, 2.7.2.15
   Acetate + ATP <-> Acetyl phosphate + ADP  (cytosol)
   Genes: NODE_154_length_2603_cov_1_860649_5

2. Phosphotransacetylase (PTAr), EC 2.3.1.8
   Acetyl-CoA + Phosphate <-> Acetyl phosphate + CoA  (cytosol)

3. Alcohol dehydrogenase  reverse rxn  acetaldehyde   ethanol (ALCD2ir), EC 1.1.1.1, 1.1.1.71
   Acetaldehyde + H+ + NADH <-> Ethanol + NAD+  (cytosol)

4. Sodium transport out via ABC system (NAabcO), EC 3.6.3.15, 3.6.3.7
   ATP [cytosol] + H2O [cytosol] + Sodium [cytosol] -> ADP [cytosol] + H+ [cytosol] + Sodium [extracellular space] + Phosphate [cytosol]
   Genes: NODE_166_length_2529_cov_1_637439_4

Genes: NODE_154_length_2603_cov_1_860649_5, NODE_166_length_2529_cov_1_637439_4